Valine, leucine, and isoleucine metabolism in an organism or community that the file does not name
Subsystem of Skeletal Muscle ['T3(81374)'] (ACabbia/tissueModels-distance), a genome-scale metabolic model of an organism or community that the file does not name. It holds 31 reactions and 35 genes.
The model file names no subsystems; reactions are grouped by the subsystem or pathway that their identifiers have in BiGG, VMH, KEGG or MetaCyc, so a group may be only a fragment of its pathway.

1. isoleucine transaminase, EC 2.6.1.42
   2-oxoglutarate(2-) + L-isoleucine <=> 3-methyl-2-oxovalerate + L-glutamate(1-)  (cytoplasm)
   Genes: HGNC:976

2. leucine transaminase, EC 2.6.1.42, 2.6.1.6, 2.6.1.67
   2-oxoglutarate(2-) + L-leucine <=> 4-methyl-2-oxopentanoate + L-glutamate(1-)  (cytoplasm)
   Genes: HGNC:976

3. methylmalonyl-CoA epimerase/racemase, EC 5.1.99.1
   (R)-methylmalonyl-CoA(5-) <=> (S)-methylmalonyl-CoA(5-)  (mitochondrion)
   Genes: HGNC:16732

4. Methylmalonyl-CoA decarboxylase, mitochondrial, EC 4.1.1.41, 4.1.1.9
   proton + (S)-methylmalonyl-CoA(5-) => carbon dioxide + propionyl-CoA(4-)  (mitochondrion)
   Genes: HGNC:7150

5. acetyl-CoA C-acetyltransferase, mitochondrial, EC 2.3.1.16, 2.3.1.9
   2-methylacetoacetyl-CoA(4-) + coenzyme A(4-) <=> acetyl-CoA(4-) + propionyl-CoA(4-)  (mitochondrion)
   Genes: HGNC:4803 or HGNC:83 or HGNC:93

6. Propionyl-CoA carboxylase, mitochondrial, EC 6.4.1.3
   ATP(4-) + hydrogencarbonate + propionyl-CoA(4-) => ADP(3-) + proton + (S)-methylmalonyl-CoA(5-) + hydrogenphosphate  (mitochondrion)
   Genes: HGNC:8653 and HGNC:8654

7. methylcrotonoyl-CoA carboxylase, mitochondrial, EC 6.4.1.4
   3-methylbut-2-enoyl-CoA(4-) + ATP(4-) + hydrogencarbonate <=> trans-3-methylglutaconyl-CoA(5-) + ADP(3-) + proton + hydrogenphosphate  (mitochondrion)
   Genes: HGNC:6936 and HGNC:6937

8. methylglutaconyl-CoA hydratase (reversible), mitochondrial, EC 4.2.1.18
   trans-3-methylglutaconyl-CoA(5-) + water <=> (3S)-3-hydroxy-3-methylglutaryl-CoA  (mitochondrion)
   Genes: HGNC:890

9. RE2453
   2-methylcrotonoyl-CoA(4-) + ATP(4-) + hydrogencarbonate <=> 2-methylglutaconyl-CoA + ADP(3-) + proton + hydrogenphosphate  (mitochondrion)
   Genes: HGNC:6936 or HGNC:6937

10. RE2454
   2-methylglutaconyl-CoA + water <=> 2-methylglutaconic acid + coenzyme A(4-) + proton  (mitochondrion)
   Genes: HGNC:6936 or HGNC:6937

11. methylmalonate-semialdehyde dehydrogenase, EC 1.2.1.27
   2-methyl-3-oxopropanoate + coenzyme A(4-) + NAD(1-) => carbon dioxide + NADH(2-) + propionyl-CoA(4-)  (mitochondrion)
   Genes: HGNC:7179

12. 3-hydroxyacyl-CoA dehydrogenase (2-Methylacetoacetyl-CoA), mitochondrial, EC 1.1.1.178, 1.1.1.35
   (2S,3S)-3-hydroxy-2-methylbutanoyl-CoA(4-) + NAD(1-) <=> 2-methylacetoacetyl-CoA(4-) + proton + NADH(2-)  (mitochondrion)
   Genes: HGNC:3247 or HGNC:4799 or HGNC:4800

13. 3-hydroxyisobutyrate dehydrogenase, mitochondrial, EC 1.1.1.31
   3-hydroxy-2-isobutyrate + NAD(1-) <=> 2-methyl-3-oxopropanoate + proton + NADH(2-)  (mitochondrion)
   Genes: HGNC:4907

14. L-3-aminoisobutyrate transaminase, mitochondrial, EC 2.6.1.40
   2-methyl-3-oxopropanoate + L-glutamate(1-) <=> (S)-3-aminoisobutyric acid + 2-oxoglutarate(2-)  (mitochondrion)

15. isoleucine transaminase, mitochondrial, EC 2.6.1.42
   2-oxoglutarate(2-) + L-isoleucine <=> 3-methyl-2-oxovalerate + L-glutamate(1-)  (mitochondrion)
   Genes: HGNC:977

16. 2-oxoisovalerate dehydrogenase (acylating; 3-methyl-2-oxopentanoate), mitochondrial, EC 1.2.1, 1.2.1.25
   3-methyl-2-oxovalerate + coenzyme A(4-) + NAD(1-) => 2-methylbutanoyl-CoA(4-) + carbon dioxide + NADH(2-)  (mitochondrion)
   Genes: (HGNC:2698 and HGNC:HGNC:987 and HGNC:986 and HGNC:HGNC:2898) or (HGNC:2698 and HGNC:HGNC:2898 and HGNC:HGNC:987 and HGNC:986)

17. acyl-CoA dehydrogenase (2-methylbutanoyl-CoA), mitochondrial, EC 1.3.99.3
   2-methylbutanoyl-CoA(4-) + FAD => 2-methylcrotonoyl-CoA(4-) + FADH2(2-)  (mitochondrion)
   Genes: HGNC:89 or HGNC:91

18. 2-Methylprop-2-enoyl-CoA (2-Methylbut-2-enoyl-CoA), mitochondrial, EC 4.2.1.17
   2-methylcrotonoyl-CoA(4-) + water <=> (2S,3S)-3-hydroxy-2-methylbutanoyl-CoA(4-)  (mitochondrion)
   Genes: HGNC:3151 or (HGNC:4801 and HGNC:4803)

19. (S)-2-methylbutanoyl-CoA:acceptor 2,3-oxidoreductase Valine, leucine and isoleucine degradation EC:1.3.99.12
   2-methylbutanoyl-CoA(4-) + coenzyme Q10 => 2-methylcrotonoyl-CoA(4-) + ubiquinol-10  (mitochondrion)
   Genes: HGNC:91

20. (S)-Methylmalonate semialdehyde:NAD+ oxidoreductase Valine, leucine and isoleucine degradation EC:1.2.1.3
   2-methyl-3-oxopropanoate + water + NAD(1-) <=> methylmalonic acid + 2 proton + NADH(2-)  (mitochondrion)
   Genes: HGNC:403 or HGNC:404 or HGNC:407 or HGNC:412 or HGNC:877

21. (S)-Methylmalonyl-CoA hydrolase Propanoate metabolism EC:3.1.2.17
   water + (S)-methylmalonyl-CoA(5-) <=> methylmalonic acid + coenzyme A(4-) + proton  (mitochondrion)

22. 2-oxoisovalerate dehydrogenase (acylating; 4-methyl-2-oxopentaoate), mitochondrial, EC 1.2.1, 1.2.1.25
   4-methyl-2-oxopentanoate + coenzyme A(4-) + NAD(1-) => carbon dioxide + isovaleryl-CoA(4-) + NADH(2-)  (mitochondrion)
   Genes: (HGNC:2698 and HGNC:HGNC:987 and HGNC:986 and HGNC:HGNC:2898) or (HGNC:2698 and HGNC:HGNC:2898 and HGNC:HGNC:987 and HGNC:986)

23. acyl-CoA dehydrogenase (isovaleryl-CoA), mitochondrial, EC 1.3.8.4, 1.3.8.7, 1.3.99.10
   FAD + isovaleryl-CoA(4-) => 3-methylbut-2-enoyl-CoA(4-) + FADH2(2-)  (mitochondrion)
   Genes: HGNC:6186

24. 3-Methylbutanoyl-CoA:(acceptor) 2,3-oxidoreductase Valine, leucine and isoleucine degradation EC:1.3.99.10
   isovaleryl-CoA(4-) + coenzyme Q10 => 3-methylbut-2-enoyl-CoA(4-) + ubiquinol-10  (mitochondrion)
   Genes: HGNC:6186

25. 2-oxoisovalerate dehydrogenase (acylating; 3-methyl-2-oxobutanoate), mitochondrial, EC 1.2.1.25
   3-methyl-2-oxobutanoate + coenzyme A(4-) + NAD(1-) => carbon dioxide + isobutyryl-CoA(4-) + NADH(2-)  (mitochondrion)
   Genes: (HGNC:2698 and HGNC:HGNC:987 and HGNC:986 and HGNC:HGNC:2898) or (HGNC:2698 and HGNC:HGNC:2898 and HGNC:HGNC:987 and HGNC:986)

26. acyl-CoA dehydrogenase (isobutyryl-CoA), mitochondrial, EC 1.3.8, 1.3.99.3
   FAD + isobutyryl-CoA(4-) => methacrylyl-CoA + FADH2(2-)  (mitochondrion)
   Genes: HGNC:87 or HGNC:89

27. 3-hydroxyacyl-CoA dehydratase (3-hydroxyisobutyryl-CoA) (mitochondria), EC 4.2.1.17
   methacrylyl-CoA + water <=> 3-hydroxy-2-methylpropanoyl-CoA  (mitochondrion)
   Genes: HGNC:3151 or (HGNC:4801 and HGNC:4803)

28. 3-hydroxyisobutyryl-CoA hydrolase, mitochondrial, EC 3.1.2.4
   3-hydroxy-2-methylpropanoyl-CoA + water => 3-hydroxy-2-isobutyrate + coenzyme A(4-) + proton  (mitochondrion)

29. (S)-3-Hydroxyisobutyryl-CoA hydro-lyase Valine, leucine and isoleucine degradation EC:4.2.1.17
   methacrylyl-CoA + water => 3-hydroxy-2-methylpropanoyl-CoA(4-)  (mitochondrion)
   Genes: HGNC:3151 and HGNC:3247 and HGNC:4801

30. methylmalonyl-CoA mutase, EC 5.4.99.2
   (R)-methylmalonyl-CoA(5-) <=> succinyl-CoA(5-)  (mitochondrion)
   Genes: HGNC:7526

31. 3-oxoacid CoA-transferase, EC 2.8.3.5
   acetoacetate + succinyl-CoA(5-) => acetoacetyl-CoA(4-) + succinate(2-)  (mitochondrion)
   Genes: HGNC:18606 or HGNC:8527